Taurine and hypotaurine metabolism in Hominimerdicola alba
Subsystem of . (ModelSEED/MicrobiomeNotebooks), a genome-scale metabolic model of Hominimerdicola alba. It holds 3 reactions and 2 genes.
The model file names no subsystems; reactions are grouped by the subsystem or pathway that their identifiers have in BiGG, VMH, KEGG or MetaCyc, so a group may be only a fragment of its pathway.

- ATP + Acetate <=> ADP + Acetylphosphate in the cytosol. ATP:acetate phosphotransferase (EC 2.7.2.1, 2.7.2.15), encoded by OOIBGL_11450.
- Phosphate + Acetyl-CoA <=> CoA + Acetylphosphate in the cytosol. acetyl-CoA:phosphate acetyltransferase (EC 2.3.1.8), encoded by OOIBGL_17910.
- Sulfite + Acetylphosphate => Phosphate + Sulfoacetaldehyde in the cytosol. acetyl-phosphate:sulfite S-acetyltransferase (acyl-phosphate hydrolysing, 2-oxoethyl-forming) (EC 2.3.3.15), no gene assigned.